Pathway: Metabolic pathways - Burkholderia territorii (part 2 of 11)
KEGG pathway btei01100
Organism: Burkholderia territorii (Prokaryotes > Bacteria > Betaproteobacteria > Burkholderia)
Genes are placed on KEGG's reference pathway by orthology. The organism may not use every step.

[De novo purine biosynthesis, PRPP + glutamine => IMP (module M00048, complete in this genome)]
Step 5: 2-(Formamido)-N1-(5'-phosphoribosyl)acetamidine <=> Aminoimidazole ribotide. ATP + 2-(Formamido)-N1-(5'-phosphoribosyl)acetamidine <=> ADP + Orthophosphate + Aminoimidazole ribotide (R04208, EC 6.3.3.1). Catalysed by phosphoribosylformylglycinamidine cyclo-ligase: WS51_14095.
Step 6: Aminoimidazole ribotide <=> 5-Carboxyamino-1-(5-phospho-D-ribosyl)imidazole. ATP + Aminoimidazole ribotide + HCO3- <=> ADP + Orthophosphate + 5-Carboxyamino-1-(5-phospho-D-ribosyl)imidazole (R07404, EC 6.3.4.18). Catalysed by 5-(carboxyamino)imidazole ribonucleotide synthase: WS51_23540.
Step 7: 5-Carboxyamino-1-(5-phospho-D-ribosyl)imidazole <=> 1-(5-Phospho-D-ribosyl)-5-amino-4-imidazolecarboxylate (R07405, EC 5.4.99.18). Catalysed by 5-(carboxyamino)imidazole ribonucleotide mutase: WS51_23545.
Step 8: 1-(5-Phospho-D-ribosyl)-5-amino-4-imidazolecarboxylate <=> 1-(5'-Phosphoribosyl)-5-amino-4-(N-succinocarboxamide)-imidazole. ATP + 1-(5-Phospho-D-ribosyl)-5-amino-4-imidazolecarboxylate + L-Aspartate <=> ADP + Orthophosphate + 1-(5'-Phosphoribosyl)-5-amino-4-(N-succinocarboxamide)-imidazole (R04591, EC 6.3.2.6). Catalysed by phosphoribosylaminoimidazole-succinocarboxamide synthase: WS51_23550.
Step 9: 1-(5'-Phosphoribosyl)-5-amino-4-(N-succinocarboxamide)-imidazole <=> 1-(5'-Phosphoribosyl)-5-amino-4-imidazolecarboxamide. 1-(5'-Phosphoribosyl)-5-amino-4-(N-succinocarboxamide)-imidazole <=> Fumarate + 1-(5'-Phosphoribosyl)-5-amino-4-imidazolecarboxamide (R04559, EC 4.3.2.2). Catalysed by adenylosuccinate lyase: WS51_13655.
Step 10: 1-(5'-Phosphoribosyl)-5-amino-4-imidazolecarboxamide <=> 1-(5'-Phosphoribosyl)-5-formamido-4-imidazolecarboxamide. 10-Formyltetrahydrofolate + 1-(5'-Phosphoribosyl)-5-amino-4-imidazolecarboxamide <=> Tetrahydrofolate + 1-(5'-Phosphoribosyl)-5-formamido-4-imidazolecarboxamide (R04560, EC 2.1.2.3). Catalysed by phosphoribosylaminoimidazolecarboxamide formyltransferase / IMP cyclohydrolase: purH (WS51_13780).
Step 11: 1-(5'-Phosphoribosyl)-5-formamido-4-imidazolecarboxamide <=> IMP. IMP + H2O <=> 1-(5'-Phosphoribosyl)-5-formamido-4-imidazolecarboxamide (R01127, EC 3.5.4.10). Catalysed by phosphoribosylaminoimidazolecarboxamide formyltransferase / IMP cyclohydrolase: purH.

[Pentose phosphate pathway (Pentose phosphate cycle) (module M00004, complete in this genome)]
Step 1: beta-D-Glucose 6-phosphate <=> D-Glucono-1,5-lactone 6-phosphate. beta-D-Glucose 6-phosphate + NADP+ <=> D-Glucono-1,5-lactone 6-phosphate + NADPH + H+ (R02736, EC 1.1.1.363, 1.1.1.49). Catalysed by glucose-6-phosphate 1-dehydrogenase: WS51_09805, WS51_15040. Alternatively: beta-D-Glucose 6-phosphate + NAD+ <=> D-Glucono-1,5-lactone 6-phosphate + NADH + H+ (R10907, EC 1.1.1.363). Catalysed by glucose-6-phosphate 1-dehydrogenase: WS51_09805, WS51_15040.
Step 2: D-Glucono-1,5-lactone 6-phosphate <=> 6-Phospho-D-gluconate. D-Glucono-1,5-lactone 6-phosphate + H2O <=> 6-Phospho-D-gluconate (R02035, EC 3.1.1.31). Catalysed by 6-phosphogluconolactonase: WS51_15035; 6-phosphogluconolactonase: WS51_21285, WS51_22000.
Step 3: 6-Phospho-D-gluconate <=> D-Ribulose 5-phosphate. 6-Phospho-D-gluconate + NADP+ <=> D-Ribulose 5-phosphate + CO2 + NADPH + H+ (R01528, EC 1.1.1.44). Catalysed by 6-phosphogluconate dehydrogenase: WS51_02975. Alternatively: 6-Phospho-D-gluconate + NAD+ <=> D-Ribulose 5-phosphate + CO2 + NADH + H+ (R10221, EC 1.1.1.343). Catalysed by 6-phosphogluconate dehydrogenase: WS51_02975.
Step 4: D-Ribulose 5-phosphate <=> D-Xylulose 5-phosphate (R01529, EC 5.1.3.1). Catalysed by ribulose-phosphate 3-epimerase: WS51_13025.
Step 5: From the product of step 3: D-Ribulose 5-phosphate <=> D-Ribose 5-phosphate. D-Ribose 5-phosphate <=> D-Ribulose 5-phosphate (R01056, EC 5.3.1.6). Catalysed by ribose 5-phosphate isomerase A: WS51_18020.
Step 6: D-Ribose 5-phosphate + D-Xylulose 5-phosphate <=> Sedoheptulose 7-phosphate + D-Glyceraldehyde 3-phosphate. Sedoheptulose 7-phosphate + D-Glyceraldehyde 3-phosphate <=> D-Ribose 5-phosphate + D-Xylulose 5-phosphate (R01641, EC 2.2.1.1). Catalysed by transketolase: WS51_13530.
Step 7: Sedoheptulose 7-phosphate + D-Glyceraldehyde 3-phosphate <=> D-Erythrose 4-phosphate + D-Fructose 6-phosphate (R08575, EC 2.2.1.2). Catalysed by transaldolase: WS51_22065.
Step 8: D-Erythrose 4-phosphate + D-Xylulose 5-phosphate <=> D-Fructose 6-phosphate + D-Glyceraldehyde 3-phosphate. D-Fructose 6-phosphate + D-Glyceraldehyde 3-phosphate <=> D-Erythrose 4-phosphate + D-Xylulose 5-phosphate (R01067, EC 2.2.1.1). Catalysed by transketolase: WS51_13530.
Step 9: D-Fructose 6-phosphate <=> alpha-D-Glucose 6-phosphate. alpha-D-Glucose 6-phosphate <=> D-Fructose 6-phosphate (R13199, EC 5.3.1.9). Catalysed by glucose-6-phosphate isomerase: WS51_19970.
Step 10: alpha-D-Glucose 6-phosphate <=> beta-D-Glucose 6-phosphate (R02739, EC 5.3.1.9). Catalysed by glucose-6-phosphate isomerase: WS51_19970.

[Valine/isoleucine biosynthesis, pyruvate => valine / 2-oxobutanoate => isoleucine (module M00019, complete in this genome)]
Step 1: Pyruvate <=> (S)-2-Acetolactate. (S)-2-Acetolactate + CO2 <=> 2 Pyruvate (R00226, EC 2.2.1.6). Catalysed by acetolactate synthase I/II/III large subunit: WS51_02405, WS51_06765, WS51_11505, WS51_21705; acetolactate synthase I/III small subunit: WS51_21700.
Step 2: (S)-2-Acetolactate <=> 3-Hydroxy-3-methyl-2-oxobutanoic acid (R05071, EC 1.1.1.86). Catalysed by ketol-acid reductoisomerase: WS51_21695.
Step 3: 3-Hydroxy-3-methyl-2-oxobutanoic acid => (R)-2,3-Dihydroxy-3-methylbutanoate. (R)-2,3-Dihydroxy-3-methylbutanoate + NADP+ <=> 3-Hydroxy-3-methyl-2-oxobutanoic acid + NADPH + H+ (R04440, EC 1.1.1.86). Catalysed by ketol-acid reductoisomerase: WS51_21695.
- Alternative to steps 2-3: (S)-2-Acetolactate => (R)-2,3-Dihydroxy-3-methylbutanoate. (R)-2,3-Dihydroxy-3-methylbutanoate + NADP+ <=> (S)-2-Acetolactate + NADPH + H+ (R04439, EC 1.1.1.86). Catalysed by ketol-acid reductoisomerase: WS51_21695.
Step 4: (R)-2,3-Dihydroxy-3-methylbutanoate <=> 3-Methyl-2-oxobutanoic acid. (R)-2,3-Dihydroxy-3-methylbutanoate <=> 3-Methyl-2-oxobutanoic acid + H2O (R04441, EC 4.2.1.9). Catalysed by dihydroxy-acid dehydratase: WS51_03985, WS51_22580.
Step 5: 3-Methyl-2-oxobutanoic acid <=> L-Valine. L-Valine + 2-Oxoglutarate <=> 3-Methyl-2-oxobutanoic acid + L-Glutamate (R01214, EC 2.6.1.42). Catalysed by branched-chain amino acid aminotransferase: WS51_23580.
Step 6: New starting compound: 2-Oxobutanoate <=> (S)-2-Aceto-2-hydroxybutanoate. Pyruvate + 2-Oxobutanoate <=> (S)-2-Aceto-2-hydroxybutanoate + CO2 (R08648, EC 2.2.1.6). Catalysed by acetolactate synthase I/II/III large subunit: WS51_02405, WS51_06765, WS51_11505, WS51_21705; acetolactate synthase I/III small subunit: WS51_21700.
Step 7: (S)-2-Aceto-2-hydroxybutanoate <=> (R)-3-Hydroxy-3-methyl-2-oxopentanoate (R05069, EC 1.1.1.86). Catalysed by ketol-acid reductoisomerase: WS51_21695.
Step 8: (R)-3-Hydroxy-3-methyl-2-oxopentanoate => (R)-2,3-Dihydroxy-3-methylpentanoate. (R)-2,3-Dihydroxy-3-methylpentanoate + NADP+ <=> (R)-3-Hydroxy-3-methyl-2-oxopentanoate + NADPH + H+ (R05068, EC 1.1.1.86). Catalysed by ketol-acid reductoisomerase: WS51_21695.
Step 9: (R)-2,3-Dihydroxy-3-methylpentanoate <=> (S)-3-Methyl-2-oxopentanoic acid. (R)-2,3-Dihydroxy-3-methylpentanoate <=> (S)-3-Methyl-2-oxopentanoic acid + H2O (R05070, EC 4.2.1.9). Catalysed by dihydroxy-acid dehydratase: WS51_03985, WS51_22580.
Step 10: (S)-3-Methyl-2-oxopentanoic acid <=> L-Isoleucine. L-Isoleucine + 2-Oxoglutarate <=> (S)-3-Methyl-2-oxopentanoic acid + L-Glutamate (R02199, EC 2.6.1.42). Catalysed by branched-chain amino acid aminotransferase: WS51_23580.

[Heme biosynthesis, plants and bacteria, glutamate => heme (module M00121, complete in this genome)]
Step 1: L-Glutamate <=> L-Glutamyl-tRNA(Glu). tRNA(Glu) + L-Glutamate + ATP <=> L-Glutamyl-tRNA(Glu) + Diphosphate + AMP (R05578, EC 6.1.1.17). Catalysed by glutamyl-tRNA synthetase: WS51_20650.
Step 2: L-Glutamyl-tRNA(Glu) <=> (S)-4-Amino-5-oxopentanoate. L-Glutamyl-tRNA(Glu) + NADPH + H+ <=> (S)-4-Amino-5-oxopentanoate + tRNA(Glu) + NADP+ (R04109, EC 1.2.1.70). Catalysed by glutamyl-tRNA reductase: WS51_12905.
Step 3: (S)-4-Amino-5-oxopentanoate <=> 5-Aminolevulinate. 5-Aminolevulinate <=> (S)-4-Amino-5-oxopentanoate (R02272, EC 5.4.3.8). Catalysed by glutamate-1-semialdehyde 2,1-aminomutase: WS51_10555, WS51_15015.
Step 4: 5-Aminolevulinate <=> Porphobilinogen. 2 5-Aminolevulinate <=> Porphobilinogen + 2 H2O (R00036, EC 4.2.1.24). Catalysed by porphobilinogen synthase: WS51_12330.
Step 5: Porphobilinogen <=> Hydroxymethylbilane. 4 Porphobilinogen + H2O <=> Hydroxymethylbilane + 4 Ammonia (R00084, EC 2.5.1.61). Catalysed by hydroxymethylbilane synthase: WS51_22370.
Step 6: Hydroxymethylbilane <=> Uroporphyrinogen III. Hydroxymethylbilane <=> Uroporphyrinogen III + H2O (R03165, EC 4.2.1.75). Catalysed by uroporphyrinogen III methyltransferase / synthase: WS51_22365.
Step 7: Uroporphyrinogen III <=> Coproporphyrinogen III. Uroporphyrinogen III <=> Coproporphyrinogen III + 4 CO2 (R03197, EC 4.1.1.37). Catalysed by uroporphyrinogen decarboxylase: WS51_11375.
Step 8: Coproporphyrinogen III <=> Protoporphyrinogen IX. Coproporphyrinogen III + Oxygen <=> Protoporphyrinogen IX + 2 CO2 + 2 H2O (R03220, EC 1.3.3.3). Catalysed by coproporphyrinogen III oxidase: WS51_21865. Alternatively: Coproporphyrinogen III + 2 S-Adenosyl-L-methionine <=> Protoporphyrinogen IX + 2 CO2 + 2 L-Methionine + 2 5'-Deoxyadenosine (R06895, EC 1.3.98.3). Catalysed by oxygen-independent coproporphyrinogen III oxidase: WS51_14845.
Step 9: Protoporphyrinogen IX <=> Protoporphyrin. Protoporphyrinogen IX + 3 Acceptor <=> Protoporphyrin + 3 Reduced acceptor (R12605, EC 1.3.99.-). Catalysed by protoporphyrinogen IX oxidase: WS51_13615.
Step 10: Protoporphyrin <=> Heme. Protoporphyrin + Fe2+ <=> Heme + 2 H+ (R00310, EC 4.98.1.1). Catalysed by protoporphyrin/coproporphyrin ferrochelatase: WS51_14030.

[Histidine biosynthesis, PRPP => histidine (module M00026, complete in this genome)]
Step 1: 5-Phospho-alpha-D-ribose 1-diphosphate <=> 1-(5-Phospho-D-ribosyl)-ATP. 1-(5-Phospho-D-ribosyl)-ATP + Diphosphate <=> ATP + 5-Phospho-alpha-D-ribose 1-diphosphate (R01071, EC 2.4.2.17). Catalysed by ATP phosphoribosyltransferase: hisG (WS51_12545); ATP phosphoribosyltransferase regulatory subunit: hisZ (WS51_19410).
Step 2: 1-(5-Phospho-D-ribosyl)-ATP <=> Phosphoribosyl-AMP. 1-(5-Phospho-D-ribosyl)-ATP + H2O <=> Phosphoribosyl-AMP + Diphosphate (R04035, EC 3.6.1.31). Catalysed by phosphoribosyl-ATP pyrophosphohydrolase: WS51_12590.
Step 3: Phosphoribosyl-AMP <=> 5-(5-Phospho-D-ribosylaminoformimino)-1-(5-phosphoribosyl)-imidazole-4-carboxamide. Phosphoribosyl-AMP + H2O <=> 5-(5-Phospho-D-ribosylaminoformimino)-1-(5-phosphoribosyl)-imidazole-4-carboxamide (R04037, EC 3.5.4.19). Catalysed by phosphoribosyl-AMP cyclohydrolase: WS51_12585.
Step 4: 5-(5-Phospho-D-ribosylaminoformimino)-1-(5-phosphoribosyl)-imidazole-4-carboxamide <=> N-(5'-Phospho-D-1'-ribulosylformimino)-5-amino-1-(5''-phospho-D-ribosyl)-4-imidazolecarboxamide (R04640, EC 5.3.1.16). Catalysed by phosphoribosylformimino-5-aminoimidazole carboxamide ribotide isomerase: WS51_12575.
Step 5: N-(5'-Phospho-D-1'-ribulosylformimino)-5-amino-1-(5''-phospho-D-ribosyl)-4-imidazolecarboxamide <=> D-erythro-1-(Imidazol-4-yl)glycerol 3-phosphate. N-(5'-Phospho-D-1'-ribulosylformimino)-5-amino-1-(5''-phospho-D-ribosyl)-4-imidazolecarboxamide + L-Glutamine <=> D-erythro-1-(Imidazol-4-yl)glycerol 3-phosphate + 1-(5'-Phosphoribosyl)-5-amino-4-imidazolecarboxamide + L-Glutamate (R04558, EC 4.3.2.10). Catalysed by imidazole glycerol-phosphate synthase subunit HisF: WS51_12580; imidazole glycerol-phosphate synthase subunit HisH: hisH (WS51_12570).
Step 6: D-erythro-1-(Imidazol-4-yl)glycerol 3-phosphate <=> 3-(Imidazol-4-yl)-2-oxopropyl phosphate. D-erythro-1-(Imidazol-4-yl)glycerol 3-phosphate <=> 3-(Imidazol-4-yl)-2-oxopropyl phosphate + H2O (R03457, EC 4.2.1.19). Catalysed by imidazoleglycerol-phosphate dehydratase: WS51_12560.
Step 7: 3-(Imidazol-4-yl)-2-oxopropyl phosphate <=> L-Histidinol phosphate. L-Histidinol phosphate + 2-Oxoglutarate <=> 3-(Imidazol-4-yl)-2-oxopropyl phosphate + L-Glutamate (R03243, EC 2.6.1.9). Catalysed by histidinol-phosphate aminotransferase: WS51_12555, WS51_24385.
Step 8: L-Histidinol phosphate <=> L-Histidinol. L-Histidinol phosphate + H2O <=> L-Histidinol + Orthophosphate (R03013, EC 3.1.3.15). Catalysed by histidinol-phosphatase: WS51_14085.
Step 9: L-Histidinol <=> L-Histidinal. L-Histidinol + NAD+ <=> L-Histidinal + NADH + H+ (R03012, EC 1.1.1.23). Catalysed by histidinol dehydrogenase: WS51_12550.
Step 10: L-Histidinal <=> L-Histidine. L-Histidinal + H2O + NAD+ <=> L-Histidine + NADH + H+ (R01163, EC 1.1.1.23). Catalysed by histidinol dehydrogenase: WS51_12550.

[Glycolysis (Embden-Meyerhof pathway), glucose => pyruvate (module M00001, complete in this genome)]
Step 1: alpha-D-Glucose <=> alpha-D-Glucose 6-phosphate. ATP + alpha-D-Glucose <=> ADP + alpha-D-Glucose 6-phosphate (R01786, EC 2.7.1.2). Catalysed by glucokinase: WS51_15030.
Step 2: alpha-D-Glucose 6-phosphate <=> D-Fructose 6-phosphate. Reaction R13199 (WS51_19970), as in step 9 of module M00004.
Step 3: D-Fructose 6-phosphate <=> D-Fructose 1,6-bisphosphate. ATP + D-Fructose 6-phosphate <=> ADP + D-Fructose 1,6-bisphosphate (R00756, EC 2.7.1.11). Catalysed by 6-phosphofructokinase 2: WS51_27835.
Step 4: D-Fructose 1,6-bisphosphate <=> Glycerone phosphate + D-Glyceraldehyde 3-phosphate (R01068, EC 4.1.2.13). Catalysed by fructose-bisphosphate aldolase, class II: WS51_23555.
Step 5: Glycerone phosphate <=> D-Glyceraldehyde 3-phosphate. D-Glyceraldehyde 3-phosphate <=> Glycerone phosphate (R01015, EC 5.3.1.1). Catalysed by triosephosphate isomerase (TIM): WS51_21640.
Step 6: D-Glyceraldehyde 3-phosphate <=> 3-Phospho-D-glyceroyl phosphate. D-Glyceraldehyde 3-phosphate + Orthophosphate + NAD+ <=> 3-Phospho-D-glyceroyl phosphate + NADH + H+ (R01061, EC 1.2.1.12). Catalysed by glyceraldehyde 3-phosphate dehydrogenase (phosphorylating): gapA (WS51_13535).
Step 7: 3-Phospho-D-glyceroyl phosphate <=> 3-Phospho-D-glycerate. ATP + 3-Phospho-D-glycerate <=> ADP + 3-Phospho-D-glyceroyl phosphate (R01512, EC 2.7.2.3). Catalysed by phosphoglycerate kinase: WS51_23565.
Step 8: 3-Phospho-D-glycerate <=> 2-Phospho-D-glycerate. 2-Phospho-D-glycerate <=> 3-Phospho-D-glycerate (R01518, EC 5.4.2.11). Catalysed by 2,3-bisphosphoglycerate-dependent phosphoglycerate mutase: gpmA (WS51_24640); 2,3-bisphosphoglycerate-dependent phosphoglycerate mutase: WS51_13755.
Step 9: 2-Phospho-D-glycerate <=> Phosphoenolpyruvate. 2-Phospho-D-glycerate <=> Phosphoenolpyruvate + H2O (R00658, EC 4.2.1.11). Catalysed by enolase 1/2/3: eno (WS51_20880).
Step 10: Phosphoenolpyruvate <=> Pyruvate. ATP + Pyruvate <=> ADP + Phosphoenolpyruvate (R00200, EC 2.7.1.40). Catalysed by pyruvate kinase: WS51_23560.

[Lysine biosynthesis, succinyl-DAP pathway, aspartate => lysine (module M00016, complete in this genome)]
Step 1: L-Aspartate <=> 4-Phospho-L-aspartate. ATP + L-Aspartate <=> ADP + 4-Phospho-L-aspartate (R00480, EC 2.7.2.4). Catalysed by aspartate kinase: WS51_20725.
Step 2: 4-Phospho-L-aspartate <=> L-Aspartate 4-semialdehyde. L-Aspartate 4-semialdehyde + Orthophosphate + NADP+ <=> 4-Phospho-L-aspartate + NADPH + H+ (R02291, EC 1.2.1.11). Catalysed by aspartate-semialdehyde dehydrogenase: WS51_03200.
Step 3: L-Aspartate 4-semialdehyde <=> (2S,4S)-4-Hydroxy-2,3,4,5-tetrahydrodipicolinate. L-Aspartate 4-semialdehyde + Pyruvate <=> (2S,4S)-4-Hydroxy-2,3,4,5-tetrahydrodipicolinate + H2O (R10147, EC 4.3.3.7). Catalysed by 4-hydroxy-tetrahydrodipicolinate synthase: WS51_17550, WS51_20820, WS51_25060.
Step 4: (2S,4S)-4-Hydroxy-2,3,4,5-tetrahydrodipicolinate <=> 2,3,4,5-Tetrahydrodipicolinate. 2,3,4,5-Tetrahydrodipicolinate + NAD+ + H2O <=> (2S,4S)-4-Hydroxy-2,3,4,5-tetrahydrodipicolinate + NADH + H+ (R04198, EC 1.17.1.8). Catalysed by 4-hydroxy-tetrahydrodipicolinate reductase: WS51_07345, WS51_13580. Alternatively: 2,3,4,5-Tetrahydrodipicolinate + NADP+ + H2O <=> (2S,4S)-4-Hydroxy-2,3,4,5-tetrahydrodipicolinate + NADPH + H+ (R04199, EC 1.17.1.8). Catalysed by 4-hydroxy-tetrahydrodipicolinate reductase: WS51_07345, WS51_13580.
Step 5: 2,3,4,5-Tetrahydrodipicolinate <=> N-Succinyl-2-L-amino-6-oxoheptanedioate. Succinyl-CoA + 2,3,4,5-Tetrahydrodipicolinate + H2O <=> CoA + N-Succinyl-2-L-amino-6-oxoheptanedioate (R04365, EC 2.3.1.117). Catalysed by 2,3,4,5-tetrahydropyridine-2,6-dicarboxylate N-succinyltransferase: WS51_20485.
Step 6: N-Succinyl-2-L-amino-6-oxoheptanedioate <=> N-Succinyl-LL-2,6-diaminoheptanedioate. N-Succinyl-LL-2,6-diaminoheptanedioate + 2-Oxoglutarate <=> N-Succinyl-2-L-amino-6-oxoheptanedioate + L-Glutamate (R04475, EC 2.6.1.17). Catalysed by acetylornithine/N-succinyldiaminopimelate aminotransferase: argD (WS51_22900); N-succinyldiaminopimelate aminotransferase: WS51_20480.
Step 7: N-Succinyl-LL-2,6-diaminoheptanedioate <=> LL-2,6-Diaminoheptanedioate. N-Succinyl-LL-2,6-diaminoheptanedioate + H2O <=> Succinate + LL-2,6-Diaminoheptanedioate (R02734, EC 3.5.1.18). Catalysed by succinyl-diaminopimelate desuccinylase: WS51_20495.
Step 8: LL-2,6-Diaminoheptanedioate <=> meso-2,6-Diaminoheptanedioate (R02735, EC 5.1.1.7). Catalysed by diaminopimelate epimerase: WS51_25785.
Step 9: meso-2,6-Diaminoheptanedioate <=> L-Lysine. meso-2,6-Diaminoheptanedioate <=> L-Lysine + CO2 (R00451, EC 4.1.1.20). Catalysed by diaminopimelate decarboxylase: WS51_07680.

[Cobalamin biosynthesis, cobyrinate a,c-diamide => cobalamin (module M00122, complete in this genome)]
Step 1: Cob(II)yrinate a,c diamide <=> Adenosyl cobyrinate a,c diamide. 2 ATP + 2 Cob(II)yrinate a,c diamide + [Reduced NADPH---hemoprotein reductase] <=> 2 Triphosphate + 2 Adenosyl cobyrinate a,c diamide + [Oxidized NADPH---hemoprotein reductase] (R12184, EC 2.5.1.17). Catalysed by cob(I)alamin adenosyltransferase: WS51_13980; cob(I)alamin adenosyltransferase: WS51_18800.
Step 2: Adenosyl cobyrinate a,c diamide <=> Adenosyl cobyrinate hexaamide. Adenosyl cobyrinate a,c diamide + 4 L-Glutamine + 4 ATP + 4 H2O <=> Adenosyl cobyrinate hexaamide + 4 L-Glutamate + 4 Orthophosphate + 4 ADP (R05225, EC 6.3.5.10). Catalysed by adenosylcobyric acid synthase: WS51_22495.
Step 3: Adenosyl cobyrinate hexaamide <=> Adenosyl cobinamide. ATP + Adenosyl cobyrinate hexaamide + (R)-1-Aminopropan-2-ol <=> ADP + Orthophosphate + Adenosyl cobinamide (R07302, EC 6.3.1.10). Catalysed by cobalamin biosynthesis protein CobC: WS51_22510; adenosylcobinamide-phosphate synthase: WS51_15620, WS51_22505.
Step 4: Adenosyl cobinamide <=> Adenosyl cobinamide phosphate. Adenosyl cobinamide + ATP <=> Adenosyl cobinamide phosphate + ADP (R05221, EC 2.7.1.156). Catalysed by adenosylcobinamide kinase / adenosylcobinamide-phosphate guanylyltransferase: WS51_22500. Alternatively: Adenosyl cobinamide + GTP <=> Adenosyl cobinamide phosphate + GDP (R06558, EC 2.7.1.156). Catalysed by adenosylcobinamide kinase / adenosylcobinamide-phosphate guanylyltransferase: WS51_22500.
- Alternative to steps 3-4: Adenosyl cobyrinate hexaamide <=> Adenosyl cobinamide phosphate. Adenosyl cobyrinate hexaamide + D-1-Aminopropan-2-ol O-phosphate + ATP <=> Adenosyl cobinamide phosphate + ADP + Orthophosphate (R06529, EC 6.3.1.10). Catalysed by cobalamin biosynthesis protein CobC: WS51_22510; adenosylcobinamide-phosphate synthase: WS51_15620, WS51_22505.
Step 5: Adenosyl cobinamide phosphate <=> Adenosine-GDP-cobinamide. Adenosyl cobinamide phosphate + GTP <=> Adenosine-GDP-cobinamide + Diphosphate (R05222, EC 2.7.7.62). Catalysed by adenosylcobinamide kinase / adenosylcobinamide-phosphate guanylyltransferase: WS51_22500.
Step 6: New starting compound: Dimethylbenzimidazole <=> N1-(5-Phospho-alpha-D-ribosyl)-5,6-dimethylbenzimidazole. Nicotinate D-ribonucleotide + Dimethylbenzimidazole <=> Nicotinate + N1-(5-Phospho-alpha-D-ribosyl)-5,6-dimethylbenzimidazole + H+ (R04148, EC 2.4.2.21). Catalysed by nicotinate-nucleotide--dimethylbenzimidazole phosphoribosyltransferase: WS51_22530.
Step 7: N1-(5-Phospho-alpha-D-ribosyl)-5,6-dimethylbenzimidazole <=> alpha-Ribazole. N1-(5-Phospho-alpha-D-ribosyl)-5,6-dimethylbenzimidazole + H2O <=> alpha-Ribazole + Orthophosphate (R04594, EC 3.1.3.73). Catalysed by alpha-ribazole phosphatase: WS51_22520.
Step 8: Adenosine-GDP-cobinamide + alpha-Ribazole <=> Cobamide coenzyme. Cobamide coenzyme + GMP <=> Adenosine-GDP-cobinamide + alpha-Ribazole (R05223, EC 2.7.8.26). Catalysed by adenosylcobinamide-GDP ribazoletransferase: WS51_22525.

[Methylcitrate cycle (module M00982, complete in this genome)]
Step 1: Oxaloacetate + Propanoyl-CoA <=> 2-Methylcitrate. 2-Methylcitrate + CoA <=> Propanoyl-CoA + Oxaloacetate + H2O (R00931, EC 2.3.3.5). Catalysed by 2-methylcitrate synthase: WS51_10210.
Step 2: 2-Methylcitrate <=> 2-Methyl-trans-aconitate. 2-Methylcitrate <=> 2-Methyl-trans-aconitate + H2O (R11263, EC 4.2.1.117). Catalysed by 2-methylcitrate dehydratase (2-methyl-trans-aconitate forming): WS51_10205.
Step 3: 2-Methyl-trans-aconitate <=> (Z)-But-2-ene-1,2,3-tricarboxylate (R11264, EC 5.3.3.-). Catalysed by 2-methylaconitate isomerase: WS51_10200.
- Alternative to steps 2-3: 2-Methylcitrate <=> (Z)-But-2-ene-1,2,3-tricarboxylate. 2-Methylcitrate <=> (Z)-But-2-ene-1,2,3-tricarboxylate + H2O (R04424, EC 4.2.1.79). Catalysed by 2-methylcitrate dehydratase: WS51_01400, prpD (WS51_03080).
Step 4: (Z)-But-2-ene-1,2,3-tricarboxylate <=> (2S,3R)-3-Hydroxybutane-1,2,3-tricarboxylate. (2S,3R)-3-Hydroxybutane-1,2,3-tricarboxylate <=> (Z)-But-2-ene-1,2,3-tricarboxylate + H2O (R04425, EC 4.2.1.99). Catalysed by aconitate hydratase 2 / 2-methylisocitrate dehydratase: WS51_26705; aconitate hydratase A / 2-methylisocitrate dehydratase: acnA.
Step 5: (2S,3R)-3-Hydroxybutane-1,2,3-tricarboxylate <=> Succinate. (2S,3R)-3-Hydroxybutane-1,2,3-tricarboxylate <=> Pyruvate + Succinate (R00409, EC 4.1.3.30). Catalysed by isocitrate/methylisocitrate lyase: WS51_05585, WS51_20575; methylisocitrate lyase: prpB (WS51_10215).
Step 6: Succinate <=> Fumarate. Reaction R02164 (WS51_03115, sdhB, WS51_03105, WS51_03110), as in step 8 of module M00009.
Step 7: Fumarate <=> (S)-Malate. Reaction R01082 (WS51_21335, WS51_15695), as in step 9 of module M00009.
Step 8: (S)-Malate <=> Oxaloacetate. Reaction R00342 (WS51_03095, WS51_28535), as in step 10 of module M00009. Alternatively: Reaction R00361 (WS51_00615), as in step 10 of module M00009.

[Riboflavin biosynthesis, plants and bacteria, GTP => riboflavin/FMN/FAD (module M00125, complete in this genome)]
Step 1: GTP <=> 2,5-Diamino-6-(5-phospho-D-ribosylamino)pyrimidin-4(3H)-one. GTP + 4 H2O <=> Formate + 2,5-Diamino-6-(5-phospho-D-ribosylamino)pyrimidin-4(3H)-one + 2 Orthophosphate (R00425, EC 3.5.4.25). Catalysed by GTP cyclohydrolase II: WS51_07050; 3,4-dihydroxy 2-butanone 4-phosphate synthase / GTP cyclohydrolase II: WS51_05210, WS51_14995.
Step 2: 2,5-Diamino-6-(5-phospho-D-ribosylamino)pyrimidin-4(3H)-one <=> 5-Amino-6-(5'-phosphoribosylamino)uracil. 2,5-Diamino-6-(5-phospho-D-ribosylamino)pyrimidin-4(3H)-one + H2O <=> 5-Amino-6-(5'-phosphoribosylamino)uracil + Ammonia (R03459, EC 3.5.4.26). Catalysed by diaminohydroxyphosphoribosylaminopyrimidine deaminase / 5-amino-6-(5-phosphoribosylamino)uracil reductase: WS51_15010.
Step 3: 5-Amino-6-(5'-phosphoribosylamino)uracil <=> 5-Amino-6-(5'-phospho-D-ribitylamino)uracil. 5-Amino-6-(5'-phospho-D-ribitylamino)uracil + NADP+ <=> 5-Amino-6-(5'-phosphoribosylamino)uracil + NADPH + H+ (R03458, EC 1.1.1.193). Catalysed by diaminohydroxyphosphoribosylaminopyrimidine deaminase / 5-amino-6-(5-phosphoribosylamino)uracil reductase: WS51_15010.
Step 4: 5-Amino-6-(5'-phospho-D-ribitylamino)uracil <=> 5-Amino-6-(1-D-ribitylamino)uracil. 5-Amino-6-(5'-phospho-D-ribitylamino)uracil + H2O <=> 5-Amino-6-(1-D-ribitylamino)uracil + Orthophosphate (R07280, EC 3.1.3.104). Catalysed by FMN hydrolase / 5-amino-6-(5-phospho-D-ribitylamino)uracil phosphatase: WS51_01545.
Step 5: New starting compound: D-Ribulose 5-phosphate <=> L-3,4-Dihydroxybutan-2-one 4-phosphate. D-Ribulose 5-phosphate <=> L-3,4-Dihydroxybutan-2-one 4-phosphate + Formate (R07281, EC 4.1.99.12). Catalysed by 3,4-dihydroxy 2-butanone 4-phosphate synthase: WS51_23820; 3,4-dihydroxy 2-butanone 4-phosphate synthase / GTP cyclohydrolase II: WS51_05210, WS51_14995.
Step 6: 5-Amino-6-(1-D-ribitylamino)uracil + L-3,4-Dihydroxybutan-2-one 4-phosphate <=> 6,7-Dimethyl-8-(D-ribityl)lumazine. 5-Amino-6-(1-D-ribitylamino)uracil + L-3,4-Dihydroxybutan-2-one 4-phosphate <=> 6,7-Dimethyl-8-(D-ribityl)lumazine + 2 H2O + Orthophosphate (R04457, EC 2.5.1.78). Catalysed by 6,7-dimethyl-8-ribityllumazine synthase: WS51_14990.
Step 7: 6,7-Dimethyl-8-(D-ribityl)lumazine <=> Riboflavin. 2 6,7-Dimethyl-8-(D-ribityl)lumazine <=> Riboflavin + 5-Amino-6-(1-D-ribitylamino)uracil (R00066, EC 2.5.1.9). Catalysed by riboflavin synthase: WS51_02460, WS51_15005.
Step 8: Riboflavin <=> FMN. ATP + Riboflavin <=> ADP + FMN (R00549, EC 2.7.1.26). Catalysed by riboflavin kinase / FMN adenylyltransferase: WS51_23000.
Step 9: FMN <=> FAD. ATP + FMN <=> Diphosphate + FAD (R00161, EC 2.7.7.2). Catalysed by riboflavin kinase / FMN adenylyltransferase: WS51_23000.

[Leucine degradation, leucine => acetoacetate + acetyl-CoA (module M00036, complete in this genome)]
Step 1: L-Leucine <=> 4-Methyl-2-oxopentanoate. L-Leucine + 2-Oxoglutarate <=> 4-Methyl-2-oxopentanoate + L-Glutamate (R01090, EC 2.6.1.42). Catalysed by branched-chain amino acid aminotransferase: WS51_23580.
Step 2: 4-Methyl-2-oxopentanoate + Enzyme N6-(lipoyl)lysine => [Dihydrolipoyllysine-residue (2-methylpropanoyl)transferase] S-(3-methylbutanoyl)dihydrolipoyllysine. 4-Methyl-2-oxopentanoate + Thiamin diphosphate <=> 3-Methyl-1-hydroxybutyl-ThPP + CO2 (R07601, EC 1.2.4.4). Catalysed by 2-oxoisovalerate dehydrogenase E1 component subunit alpha: WS51_16570; 2-oxoisovalerate dehydrogenase E1 component subunit beta: WS51_16575. Then: 3-Methyl-1-hydroxybutyl-ThPP + Enzyme N6-(lipoyl)lysine <=> [Dihydrolipoyllysine-residue (2-methylpropanoyl)transferase] S-(3-methylbutanoyl)dihydrolipoyllysine + Thiamin diphosphate (R07602, EC 1.2.4.4). Catalysed by 2-oxoisovalerate dehydrogenase E1 component subunit alpha: WS51_16570; 2-oxoisovalerate dehydrogenase E1 component subunit beta: WS51_16575.
Step 3: [Dihydrolipoyllysine-residue (2-methylpropanoyl)transferase] S-(3-methylbutanoyl)dihydrolipoyllysine <=> 3-Methylbutanoyl-CoA + Enzyme N6-(dihydrolipoyl)lysine. 3-Methylbutanoyl-CoA + Enzyme N6-(dihydrolipoyl)lysine <=> CoA + [Dihydrolipoyllysine-residue (2-methylpropanoyl)transferase] S-(3-methylbutanoyl)dihydrolipoyllysine (R04097, EC 2.3.1.168). Catalysed by 2-oxoisovalerate dehydrogenase E2 component (dihydrolipoyl transacylase): WS51_16580.
Step 4: Enzyme N6-(dihydrolipoyl)lysine <=> Enzyme N6-(lipoyl)lysine. Reaction R07618 (WS51_16585, WS51_17815, WS51_21015), as in step 6 of module M00009.
Step 5: From the product of step 3: 3-Methylbutanoyl-CoA <=> 3-Methylcrotonyl-CoA. 3-Methylbutanoyl-CoA + FAD <=> 3-Methylcrotonyl-CoA + FADH2 (R04095, EC 1.3.8.4, 1.3.8.7). Catalysed by acyl-CoA dehydrogenase: WS51_00415, WS51_04435; isovaleryl-CoA dehydrogenase: WS51_09155.
Step 6: 3-Methylcrotonyl-CoA <=> 3-Methylglutaconyl-CoA. ATP + 3-Methylcrotonyl-CoA + HCO3- <=> ADP + Orthophosphate + 3-Methylglutaconyl-CoA (R04138, EC 6.4.1.4). Catalysed by 3-methylcrotonyl-CoA carboxylase alpha subunit: WS51_09140; 3-methylcrotonyl-CoA carboxylase beta subunit: WS51_09150.
Step 7: 3-Methylglutaconyl-CoA <=> (S)-3-Hydroxy-3-methylglutaryl-CoA. (S)-3-Hydroxy-3-methylglutaryl-CoA <=> 3-Methylglutaconyl-CoA + H2O (R02085, EC 4.2.1.18). Catalysed by methylglutaconyl-CoA hydratase: WS51_06150, WS51_09145.
Step 8: (S)-3-Hydroxy-3-methylglutaryl-CoA <=> Acetoacetate. (S)-3-Hydroxy-3-methylglutaryl-CoA <=> Acetyl-CoA + Acetoacetate (R01360, EC 4.1.3.4). Catalysed by hydroxymethylglutaryl-CoA lyase: WS51_10020, WS51_19005, WS51_22845, WS51_25125.
